C_saccharolyticum (cdanielmachado/carveme_paper): Lipopolysaccharide Biosynthesis / Recycling
Organism: an organism or community that the file does not name
14 reactions.
The model file names no subsystems; reactions are grouped by the subsystem or pathway that their identifiers have in BiGG, VMH, KEGG or MetaCyc, so a group may be only a fragment of its pathway.

reaction | equation | compartment | EC | gene rule | PMID
3-deoxy -D-manno-octulosonic -acid 8-phosphate synthase | D-Arabinose 5-phosphate + H2O + Phosphoenolpyruvate → 3-Deoxy-D-manno-octulosonate 8-phosphate + Phosphate | cytosol | 2.5.1.55 | - | -
3-deoxy-manno-octulosonate-8-phosphatase | H2O + 3-Deoxy-D-manno-octulosonate 8-phosphate → 3-Deoxy-D-manno-2-octulosonate + Phosphate | cytosol | 3.1.3.45 | - | -
Galactosyltransferase LPS O antigen biosynthesis | Undecaprenyl phosphate + UDPgalactose → UMP + Undecaprenyl-diphosphate-galactose | cytosol | - | - | -
Rhamnosyl transferase LPS O antigen biosynthesis | DTDP-L-rhamnose + Undecaprenyl-diphosphate-galactose → DTDP + H+ + Undecaprenyl-diphosphate-galactose-rhamnose | cytosol | - | - | -
Mannosyl transferase LPS O antigen biosynthesis | GDP-D-mannose + Undecaprenyl-diphosphate-galactose-rhamnose → GDP + H+ + Undecaprenyl-diphosphate-galactose-rhamnose-mannose | cytosol | - | - | -
Abequosyl transferase LPS O antigen biosynthesis | Undecaprenyl-diphosphate-galactose-rhamnose-mannose + CDP-abequose → CDP + H+ + Undecaprenyl diphosphate galactose-rhamnose-mannose-abequose | cytosol | - | - | -
UDP-N-acetylglucosamine acyltransferase | (R)-3-Hydroxytetradecanoyl-[acyl-carrier protein] + UDP-N-acetyl-D-glucosamine ⇌ Acyl carrier protein + UDP-3-O-(3-hydroxytetradecanoyl)-N-acetylglucosamine | cytosol | 2.3.1.129 | - | -
UDP-3-O-acetylglucosamine deacetylase | H2O + UDP-3-O-(3-hydroxytetradecanoyl)-N-acetylglucosamine → Acetate + UDP-3-O-(3-hydroxytetradecanoyl)-D-glucosamine | cytosol | 3.5.1.108 | - | -
UDP-3-O-(3-hydroxymyristoyl)glucosamine acyltransferase | (R)-3-Hydroxytetradecanoyl-[acyl-carrier protein] + UDP-3-O-(3-hydroxytetradecanoyl)-D-glucosamine → Acyl carrier protein + H+ + UDP-2,3-bis(3-hydroxytetradecanoyl)glucosamine | cytosol | 2.3.1.191 | - | -
Lipid A disaccaride synthase | 2,3-Bis(3-hydroxytetradecanoyl)-beta-D-glucosaminyl 1-phosphate + UDP-2,3-bis(3-hydroxytetradecanoyl)glucosamine → H+ + Lipid A Disaccharide + UDP | cytosol | 2.4.1.182 | - | -
Tetraacyldisaccharide 4'kinase | ATP + Lipid A Disaccharide → ADP + H+ + 2,3,2'3'-Tetrakis(beta-hydroxymyristoyl)-D-glucosaminyl-1,6-beta-D-glucosamine 1,4'-bisphosphate | cytosol | 2.7.1.130 | - | -
3-deoxy-D-manno-octulosonic acid transferase | CMP-3-deoxy-D-manno-octulosonate + 2,3,2'3'-Tetrakis(beta-hydroxymyristoyl)-D-glucosaminyl-1,6-beta-D-glucosamine 1,4'-bisphosphate → CMP + H+ + KDO-lipid IV(A) | cytosol | 2.4.99.12 | - | -
3-deoxy-D-manno-octulosonic acid transferase | CMP-3-deoxy-D-manno-octulosonate + KDO-lipid IV(A) → CMP + H+ + KDO(2)-lipid IV(A) | cytosol | 2.4.99.13 | - | -
UDP-sugar hydrolase | H2O + UDP-2,3-bis(3-hydroxytetradecanoyl)glucosamine → 2 H+ + 2,3-Bis(3-hydroxytetradecanoyl)-beta-D-glucosaminyl 1-phosphate + UMP | cytosol | 3.6.1.54 | - | -